Riboflavin metabolism in Lactobacillus sp. HMSC078F07
Subsystem of Lactobacillus sp. HMSC078F07 (Tjmoutinho/Lactobacillus), a genome-scale metabolic model of Lactobacillus sp. HMSC078F07. It holds 3 reactions and 2 genes.
The model file names no subsystems; reactions are grouped by the subsystem or pathway that their identifiers have in BiGG, VMH, KEGG or MetaCyc, so a group may be only a fragment of its pathway.

- ATP + Riboflavin ⇌ ADP + FMN + H+ in the cytosol. ATP:riboflavin 5'-phosphotransferase (EC 2.7.1.26), encoded by 1715181_._3_._peg_._2007 and 1715181_._3_._peg_._2007.
- ATP + FMN → PPi + FAD in the cytosol. ATP:FMN adenylyltransferase (EC 2.7.7.2), encoded by 1715181_._3_._peg_._2007 and 1715181_._3_._peg_._2007.
- H2O + H+ + 2,5-Diamino-6-(5'-phosphoribosylamino)-4-pyrimidineone → NH3 + 5-Amino-6--5-phosphoribosylaminouracil in the cytosol. 2,5-Diamino-6-hydroxy-4-(5-phosphoribosylamino)-pyrimidine 2-aminohydrolase (EC 3.5.4.26), encoded by 1715181_._3_._peg_._2538.